Vitamin B6 metabolism in Roseburia sp. CAG:380
Subsystem of 1262946.0 (lanl/friendlyNets), a genome-scale metabolic model of Roseburia sp. CAG:380. It holds 3 reactions and 3 genes.
The model file names no subsystems; reactions are grouped by the subsystem or pathway that their identifiers have in BiGG, VMH, KEGG or MetaCyc, so a group may be only a fragment of its pathway.

1. pyridoxal-5'-phosphate phosphohydrolase, EC 3.1.3.74
   Pyridoxal phosphate + H2O => Pyridoxal + Phosphate  (cytosol)
   Genes: CDC95181.1

2. O-Phospho-4-hydroxy-L-threonine phospho-lyase (adding water), EC 4.2.3.1
   4-(Phosphonooxy)-threonine + H2O => 4-Hydroxy-L-threonine + Phosphate  (cytosol)
   Genes: CDC91986.1

3. O-Phospho-4-hydroxy-L-threonine:2-oxoglutarate aminotransferase, EC 2.6.1.52
   2-Oxoglutarate + 4-(Phosphonooxy)-threonine <=> 2-Oxo-3-hydroxy-4-phosphobutanoate + L-Glutamate  (cytosol)
   Genes: CDC95277.1